Cardiolipin Biosynthesis CL(a-13:0/a-17:0/20:0/23:0) (SMP0366104)

Organism: Homo sapiens
Category: Metabolite Pathway / Metabolic

Description:
Cardiolipin (CL) is an important component of the inner mitochondrial membrane where it constitutes about 20% of the total lipid composition. It is essential for the optimal function of numerous enzymes that are involved in mitochondrial energy metabolism (Wikipedia). Cardiolipin biosynthesis occurs mainly in the mitochondria, but there also exists an alternative synthesis route for CDP-diacylglycerol that takes place in the endoplasmic reticulum. This second route may supplement this pathway. All membrane-localized enzymes are coloured dark green in the image. First, dihydroxyacetone phosphate (or glycerone phosphate) from glycolysis is used by the cytosolic enzyme glycerol-3-phosphate dehydrogenase [NAD(+)] to synthesize sn-glycerol 3-phosphate. Second, the mitochondrial outer membrane enzyme glycerol-3-phosphate acyltransferase esterifies an acyl-group to the sn-1 position of sn-glycerol 3-phosphate to form 1-acyl-sn-glycerol 3-phosphate (lysophosphatidic acid or LPA). Third, the enzyme 1-acyl-sn-glycerol-3-phosphate acyltransferase converts LPA into phosphatidic acid (PA or 1,2-diacyl-sn-glycerol 3-phosphate) by esterifying an acyl-group to the sn-2 position of the glycerol backbone. PA is then transferred to the inner mitochondrial membrane to continue cardiolipin synthesis. Fourth, magnesium-dependent phosphatidate cytidylyltransferase catalyzes the conversion of PA into CDP-diacylglycerol. Fifth, CDP-diacylglycerol--glycerol-3-phosphate 3-phosphatidyltransferase synthesizes phosphatidylglycerophosphate (PGP). Sixth, phosphatidylglycerophosphatase and protein-tyrosine phosphatase dephosphorylates PGP to form phosphatidylglycerol (PG). Last, cardiolipin synthase catalyzes the synthesis of cardiolipin by transferring a phosphatidyl group from a second CDP-diacylglycerol to PG. It requires a divalent metal cation cofactor.

Proteins:
Glycerol-3-phosphate dehydrogenase [NAD(+)], cytoplasmic (GPD1, P21695); 1-Acyl-sn-glycerol-3-phosphate acyltransferase epsilon (AGPAT5, Q9NUQ2); Phosphatidate cytidylyltransferase 2 (CDS2, O95674); CDP-diacylglycerol--glycerol-3-phosphate 3-phosphatidyltransferase, mitochondrial (PGS1, Q32NB8); Phosphatidylglycerophosphatase and protein-tyrosine phosphatase 1 (PTPMT1, Q8WUK0); Cardiolipin synthase (CRLS1, Q9UJA2); Glycerol-3-phosphate acyltransferase

Genes in the diagram:
GPAM

Metabolites:
Anteisoheptadecanoyl-CoA; Anteisotridecanoyl-CoA; CDP-DG(a-13:0/a-17:0); Coenzyme A; Cytidine monophosphate; Cytidine triphosphate; Dihydroxyacetone phosphate; Glycerol 3-phosphate; Hydrogen Ion; LysoPA(a-13:0/0:0); NAD; NADH; PA(a-13:0/a-17:0); PG(16:0/16:0); PGP(a-13:0/a-17:0); Phosphate; Pyrophosphate; Water

Reactions among these elements:
1. Dihydroxyacetone phosphate + NADH => Glycerol 3-phosphate + NAD; catalyst: Glycerol-3-phosphate dehydrogenase [NAD(+)], cytoplasmic (GPD1)
2. Anteisotridecanoyl-CoA + Glycerol 3-phosphate => Coenzyme A + LysoPA(a-13:0/0:0); catalyst: Glycerol-3-phosphate acyltransferase (GPAM)
3. LysoPA(a-13:0/0:0) + Anteisoheptadecanoyl-CoA => PA(a-13:0/a-17:0) + Coenzyme A; catalyst: 1-Acyl-sn-glycerol-3-phosphate acyltransferase epsilon (AGPAT5)
4. Cytidine triphosphate + PA(a-13:0/a-17:0) => Pyrophosphate + CDP-DG(a-13:0/a-17:0); catalyst: Phosphatidate cytidylyltransferase 2 (CDS2)
5. CDP-DG(a-13:0/a-17:0) + Glycerol 3-phosphate => PGP(a-13:0/a-17:0) + Cytidine monophosphate; catalyst: CDP-diacylglycerol--glycerol-3-phosphate 3-phosphatidyltransferase, mitochondrial (PGS1)

References:
PMID 16678169, PMID 21173190, PMID 22409430, PMID 18238778, PMID 16460752, PMID 24549054, PMID 7772607, PMID 14702039, PMID 17974005